Galactose metabolism in an organism or community that the file does not name
Subsystem of Unknown_SEED_model (felipeg210303/B.-subtilis-FBA), a genome-scale metabolic model of an organism or community that the file does not name. It holds 12 reactions and 9 genes.
The model file names no subsystems; reactions are grouped by the subsystem or pathway that their identifiers have in BiGG, VMH, KEGG or MetaCyc, so a group may be only a fragment of its pathway.

1. Galactitol-1-phosphate:NAD oxidoreductase (rxn03856), EC 1.1.1.-, 1.1.1.251
   NAD + Galactitol 1-phosphate <-> NADH + H+ + D-Tagatose 6-phosphate  (cytosol)
   Genes: GROWMATCH

2. ATP:D-tagatose-6-phosphate 1-phosphotransferase (rxn02314), EC 2.7.1.144
   ATP + D-Tagatose 6-phosphate <-> ADP + D-Tagatose 1,6-biphosphate  (cytosol)
   Genes: (peg.2922) or (peg.1441)

3. D-Tagatose 1,6-bisphosphate triosephosphate lyase (rxn00787), EC 4.1.2.40
   D-Tagatose 1,6-biphosphate <-> Glycerone-phosphate + Glyceraldehyde3-phosphate  (cytosol)
   Genes: GROWMATCH

4. rxn03838, EC 3.2.1.22
   H2O + Manninotriose <-> Galactose + Melibiose  (cytosol)
   Genes: peg.3033

5. a-galactosidase (stachyose) (rxn02596), EC 3.2.1.22
   H2O + Stachyose <-> Galactose + Melitose  (cytosol)
   Genes: peg.3033

6. Raffinose galactohydrolase (rxn00818), EC 3.2.1.22
   H2O + Melitose <-> Sucrose + Galactose  (cytosol)
   Genes: peg.3033

7. alpha-D-Glucoside glucohydrolase (rxn00575), EC 3.2.1.20
   H2O + Sucrose <-> D-Glucose + D-Fructose  (cytosol)
   Genes: peg.3132

8. alpha-D-Glucoside glucohydrolase (rxn00817), EC 3.2.1.22
   H2O + Melibiose <-> D-Glucose + Galactose  (cytosol)
   Genes: peg.3033

9. ATP:D-galactose 1-phosphotransferase (rxn00808), EC 2.7.1.6
   ATP + Galactose <-> ADP + D-Galactose 1-phosphate  (cytosol)
   Genes: peg.3825

10. UTP:alpha-D-hexose-1-phosphate uridylyltransferase (rxn00355), EC 2.7.7.10
   UTP + D-Galactose 1-phosphate <-> PPi + UDP-galactose  (cytosol)
   Genes: peg.3824

11. UDPglucose 4-epimerase (rxn00214), EC 5.1.3.2
   UDP-glucose <-> UDP-galactose  (cytosol)
   Genes: peg.3891

12. Raffinose fructohydrolase (rxn01737), EC 3.2.1.26
   H2O + Melitose <-> D-Fructose + Melibiose  (cytosol)
   Genes: peg.3809

Genes: GROWMATCH, peg.3033, peg.2922, peg.1441, peg.3809, peg.3825, peg.3132, peg.3824, peg.3891